One subsystem of RECON1_biomass (MarindeMasLab/22123-computational-precision-medicine-course), a genome-scale metabolic model of Homo sapiens: 14 reactions and 4 genes.
The model file names no subsystems; reactions are grouped by the subsystem or pathway that their identifiers have in BiGG, VMH, KEGG or MetaCyc, so a group may be only a fragment of its pathway.

reaction | equation | compartment | EC | gene rule | PMID
3  4 hydroxyphenyl  lactate formation | 3-(4-Hydroxyphenyl)pyruvate + H+ + NADH → 3 4 Hydroxyphenyl lactate + NAD+ | mitochondria | 1.1.1.237, 1.1.1.222 | - | -
4 hydroxycinnamate formation | 3 4 Hydroxyphenyl lactate → Trans 4 Hydroxycinnamate + H2O | mitochondria | 4.2.1.- | - | -
P coumaroyl CoA formation | Trans 4 Hydroxycinnamate + ATP + CoA → AMP + P coumaroyl CoA + Diphosphate | mitochondria | 6.2.1.12 | - | -
4 hydroxybenzoyl CoA formation | CoA + P coumaroyl CoA + H2O + NAD+ → 4 hydroxybenoyl CoA + Acetyl-CoA + H+ + NADH | mitochondria | - | - | -
4 hydroxybenzoate formation | 4 hydroxybenoyl CoA + H2O → 4-Hydroxybenzoate + CoA + H+ | mitochondria | 3.1.2.23 | - | -
Hydroxybenzoate Decaprenyltransferase | 4-Hydroxybenzoate + All trans Decaprenyl diphosphate → 3-Decaprenyl-4-hydroxybenzoate + Diphosphate | mitochondria | 2.5.1.39 | COQ2 | -
Hydroxylation of 3-Decaprenyl-4-hydroxybenzoate (NADH) | 3-Decaprenyl-4-hydroxybenzoate + H+ + NADH + O2 → 3-Decaprenyl-4,5-dihdydroxybenzoate + H2O + NAD+ | mitochondria | - | - | -
Dihydroxydecaprenylbenzoate methyltransferase | 3-Decaprenyl-4,5-dihdydroxybenzoate + S-Adenosyl-L-methionine → 3-Decaprenyl-4-hydroxy-5-methoxybenzoate + S-Adenosyl-L-homocysteine + H+ | mitochondria | - | COQ3 | -
3-Decaprenyl-4-hydroxy-5-methoxybenzoate  decarboxylation | 3-Decaprenyl-4-hydroxy-5-methoxybenzoate + H+ → 2-Decaprenyl-6-methoxyphenol + CO2 | mitochondria | 4.1.1 | - | -
Ubiquinone biosynthesis monooxgenase COQ6 | 2-Decaprenyl-6-methoxyphenol + O2 → 2-Decaprenyl-6-methoxy-1,4-benzoquinone + H2O | mitochondria | - | COQ6 or COQ6 | -
Ubiquinone biosynthesis methyltransferase COQ5 | 2-Decaprenyl-6-methoxy-1,4-benzoquinone + S-Adenosyl-L-methionine → 2-Decaprenyl-3-methyl-6-methoxy-1,4-benzoquinone + S-Adenosyl-L-homocysteine + H+ | mitochondria | - | - | -
Ubiquinone biosynthesis COQ7 | 2-Decaprenyl-3-methyl-6-methoxy-1,4-benzoquinone + H+ + NADPH + O2 → 2-Decaprenyl-3-methyl-5-hydroxy-6-methoxy-1,4-benzoquinone + H2O + NADP+ | mitochondria | - | COQ7 | -
Methyltransferase COQ3 | 2-Decaprenyl-3-methyl-5-hydroxy-6-methoxy-1,4-benzoquinone + S-Adenosyl-L-methionine → S-Adenosyl-L-homocysteine + H+ + Ubiquinone-10 | mitochondria | - | COQ3 | -
Hydroxylation of 3-Decaprenyl-4-hydroxybenzoate (NADPH) | 3-Decaprenyl-4-hydroxybenzoate + H+ + NADPH + O2 → 3-Decaprenyl-4,5-dihdydroxybenzoate + H2O + NADP+ | mitochondria | - | - | -

Subsystem: Ubiquinone Biosynthesis